One subsystem of 1118054.3 (emmamglass/ProbioticsAndWomensHealth), a genome-scale metabolic model of Brevibacillus massiliensis: 6 reactions and 19 genes.
The model file names no subsystems; reactions are grouped by the subsystem or pathway that their identifiers have in BiGG, VMH, KEGG or MetaCyc, so a group may be only a fragment of its pathway.
The model names genes by KEGG entries, such as dsf:UWK_01734. These are probably homologs, not this organism's own genes.

1. Udp-N-Acetylmuramoyl-L-Alanyl-D-Glutamyl-L-Lysine:Alanyl-D-Alanine Ligase (Adp-Forming), EC 6.3.2.10
   UDP-N-acetylmuramoyl-L-alanyl-D-glutamyl-L-lysine + ATP + Ala-Ala <=> UDP-N-acetylmuramoyl-L-alanyl-D-glutamyl-L-lysyl-D-alanyl-D-alanine + ADP + Phosphate + H+  (cytosol)
   Genes: dsf:UWK_01734 or hmo:HM1_1592 or baci:B1NLA3E_03300 or spos:DV702_09960 or slac:SKTS_14590 or lys:LBYS11_08350 or halk:CUU95_12670 or mmc:Mmcs_4665 or psyo:PB01_01875 or lyz:DCE79_09165 or bfm:BP422_05380 or lyb:C3943_19730

2. Undecaprenyl-diphosphate phosphohydrolase, EC 3.6.1.27
   Bactoprenyl diphosphate + H2O => Undecaprenylphosphate + Phosphate + 2 H+  (cytosol)
   Genes: blr:BRLA_c006740 or bst:GYO_4017 or asoc:CB4_02489 or asoc:CB4_03341

3. Udpmurac(Oyl-L-Ala-D-Gamma-Glu-L-Lys-D-Ala-D-Ala):Undecaprenyl-Phosphate Phospho-N-Acetylmuramoyl-Pentapeptide-Transferase, EC 2.7.8.13
   UDPMurAc(oyl-L-Ala-D-gamma-Glu-L-Lys-D-Ala-D-Ala) + Undecaprenylphosphate <=> MurAc(oyl-L-Ala-D-gamma-Glu-L-Lys-D-Ala-D-Ala)-diphospho- undecaprenol + UMP  (cytosol)
   Genes: bagr:BA6348_11935

4. Udp-N-Acetylmuramoyl-L-Alanyl-Gamma-D-Glutamyl-Meso-2,6-Diaminopimeloyl-D-Alanyl-D-Alanine:Undecaprenyl-Phosphate Phospho-N-Acetylmuramoyl-Pentapeptide-Transferase, EC 2.7.8.13
   Undecaprenylphosphate + UDP-N-acetylmuramoyl-L-alanyl-D-glutamyl-6-carboxy-L-lysyl-D-alanyl- D-alanine <=> UMP + Undecaprenyl-diphospho-N-acetylmuramoyl-L-alanyl-D-glutamyl-meso-2-6-diaminopimeloyl-D-alanyl-D-alanine  (cytosol)
   Genes: bagr:BA6348_11935

5. Udp-N-Acetyl-D-Glucosamine:Undecaprenyl-Diphospho-N-Acetylmuramoyl-L-Alanyl-Gamma-D-Glutamyl-Meso-2,6-Diaminopimeloyl-D-Alanyl-D-Alanine 4-Beta-N-Acetylglucosaminlytransferase, EC 2.4.1.227
   Undecaprenyl-diphospho-N-acetylmuramoyl-L-alanyl-D-glutamyl-meso-2-6-diaminopimeloyl-D-alanyl-D-alanine + UDP-N-acetylglucosamine <=> Undecaprenyl-diphospho-N-acetylmuramoyl--N-acetylglucosamine-L-ala-D-glu-meso-2-6-diaminopimeloyl-D-ala-D-ala + UDP  (cytosol)
   Genes: lxy:O159_16300 or bfm:BP422_14495

6. Udp-N-Acetyl-D-Glucosamine:N-Acetyl-Alpha-D-Muramyl(Oyl-L-Ala-Gamma-D-Glu-L-Lys-D-Ala-D-Ala)-Diphosphoundecaprenol 4-Beta-N-Acetylglucosaminlytransferase, EC 2.4.1.227
   MurAc(oyl-L-Ala-D-gamma-Glu-L-Lys-D-Ala-D-Ala)-diphospho- undecaprenol + UDP-N-acetylglucosamine <=> Undecaprenyl-diphospho-N-acetylmuramoyl-(N-acetylglucosamine)-L-alanyl-gamma-D-glutamyl-L-lysyl-D-alanyl-D-alanine + UDP  (cytosol)
   Genes: lxy:O159_16300 or bfm:BP422_14495

Genes: dsf:UWK_01734, hmo:HM1_1592, baci:B1NLA3E_03300, spos:DV702_09960, slac:SKTS_14590, lys:LBYS11_08350, halk:CUU95_12670, mmc:Mmcs_4665, psyo:PB01_01875, lyz:DCE79_09165, bfm:BP422_05380, lyb:C3943_19730, lxy:O159_16300, bfm:BP422_14495, blr:BRLA_c006740, bst:GYO_4017, asoc:CB4_02489, asoc:CB4_03341, bagr:BA6348_11935

Subsystem: Peptidoglycan biosynthesis